A KEGG organism pathway
Organism: Halorhabdus utahensis (Prokaryotes > Archaea > Methanobacteriota > Halorhabdus)
Projected from a reference pathway through KEGG orthologs, so not all of it need apply to this organism.
Only part of this genome's gene assignments is listed here. (part 2 of 4)

[Reaction sequence 21]
Step 2: Geranyl diphosphate + Isopentenyl diphosphate <=> trans,trans-Farnesyl diphosphate. Geranyl diphosphate + Isopentenyl diphosphate <=> Diphosphate + trans,trans-Farnesyl diphosphate (R02003, EC 2.5.1.10). Catalysed by geranylgeranyl diphosphate synthase, type I: Huta_2956.
Step 3: trans,trans-Farnesyl diphosphate + Isopentenyl diphosphate <=> Geranylgeranyl diphosphate. trans,trans-Farnesyl diphosphate + Isopentenyl diphosphate <=> Diphosphate + Geranylgeranyl diphosphate (R02061, EC 2.5.1.29). Catalysed by geranylgeranyl diphosphate synthase, type I: Huta_2956.

[Reaction sequence 22 (genes listed for only part of it)]
Step 1: D-Fructose 6-phosphate + D-Glyceraldehyde 3-phosphate <=> D-Erythrose 4-phosphate + D-Xylulose 5-phosphate. Reaction R01067.
Step 2: D-Erythrose 4-phosphate + D-Fructose 6-phosphate <=> Sedoheptulose 7-phosphate + D-Glyceraldehyde 3-phosphate. Sedoheptulose 7-phosphate + D-Glyceraldehyde 3-phosphate <=> D-Erythrose 4-phosphate + D-Fructose 6-phosphate (R08575, EC 2.2.1.2). Catalysed by transaldolase: Huta_0859.
Step 3: Sedoheptulose 7-phosphate + D-Glyceraldehyde 3-phosphate <=> D-Ribose 5-phosphate + D-Xylulose 5-phosphate. Reaction R01641.
Step 4: D-Xylulose 5-phosphate <=> D-Ribulose 5-phosphate. D-Ribulose 5-phosphate <=> D-Xylulose 5-phosphate (R01529, EC 5.1.3.1). Catalysed by ribulose-phosphate 3-epimerase: Huta_0833.
Step 5: D-Ribulose 5-phosphate <=> D-Ribose 5-phosphate. D-Ribose 5-phosphate <=> D-Ribulose 5-phosphate (R01056, EC 5.3.1.6). Catalysed by ribose 5-phosphate isomerase A: Huta_0832.

[Reaction sequence 23]
Step 1: L-Glutamate <=> L-Glutamyl 5-phosphate. ATP + L-Glutamate <=> ADP + L-Glutamyl 5-phosphate (R00239, EC 2.7.2.11). Catalysed by glutamate 5-kinase: Huta_1372.
Step 2: L-Glutamyl 5-phosphate <=> L-Glutamate 5-semialdehyde. L-Glutamate 5-semialdehyde + Orthophosphate + NADP+ <=> L-Glutamyl 5-phosphate + NADPH + H+ (R03313, EC 1.2.1.41). Catalysed by glutamate-5-semialdehyde dehydrogenase: Huta_1371.
Step 3: L-Glutamate 5-semialdehyde <=> (S)-1-Pyrroline-5-carboxylate. L-Glutamate 5-semialdehyde <=> (S)-1-Pyrroline-5-carboxylate + H2O (R03314). Non-enzymatic.
Step 4: (S)-1-Pyrroline-5-carboxylate <=> L-Proline. L-Proline + NADP+ <=> (S)-1-Pyrroline-5-carboxylate + NADPH + H+ (R01251, EC 1.5.1.2). Catalysed by pyrroline-5-carboxylate reductase: Huta_1373.

[Reaction sequence 24 (genes listed for only part of it)]
Step 1: Pyruvate + Thiamin diphosphate => 2-(alpha-Hydroxyethyl)thiamine diphosphate. Pyruvate + Thiamin diphosphate <=> 2-(alpha-Hydroxyethyl)thiamine diphosphate + CO2 (R00014, EC 2.2.1.6). Catalysed by acetolactate synthase I/II/III large subunit: Huta_0639; acetolactate synthase I/III small subunit: Huta_0640.
Step 2: 2-(alpha-Hydroxyethyl)thiamine diphosphate + Enzyme N6-(lipoyl)lysine => [Dihydrolipoyllysine-residue acetyltransferase] S-acetyldihydrolipoyllysine + Thiamin diphosphate. Reaction R03270.
Step 3: [Dihydrolipoyllysine-residue acetyltransferase] S-acetyldihydrolipoyllysine => Acetyl-CoA + Enzyme N6-(dihydrolipoyl)lysine. Reaction R02569.
Alternative to steps 1-3: Pyruvate <=> Acetyl-CoA. Pyruvate + CoA + NAD+ <=> Acetyl-CoA + CO2 + NADH + H+ (R00209, EC 1.2.1.104). Catalysed by dihydrolipoyl dehydrogenase: Huta_1805. Alternatively: 2 Reduced ferredoxin + Acetyl-CoA + CO2 + 2 H+ <=> 2 Oxidized ferredoxin + Pyruvate + CoA (R01196, EC 1.2.7.1, 1.2.7.11). Catalysed by pyruvate ferredoxin oxidoreductase alpha subunit: Huta_1481, Huta_2848; pyruvate ferredoxin oxidoreductase beta subunit: Huta_1482, Huta_2847; pyruvate ferredoxin oxidoreductase delta subunit: Huta_1480; pyruvate ferredoxin oxidoreductase gamma subunit: Huta_1479; 2-oxoglutarate/2-oxoacid ferredoxin oxidoreductase subunit alpha: Huta_0897; 2-oxoglutarate/2-oxoacid ferredoxin oxidoreductase subunit beta: Huta_0898.
Step 4: Enzyme N6-(dihydrolipoyl)lysine <=> Enzyme N6-(lipoyl)lysine. Enzyme N6-(dihydrolipoyl)lysine + NAD+ <=> Enzyme N6-(lipoyl)lysine + NADH + H+ (R07618, EC 1.8.1.4). Catalysed by dihydrolipoyl dehydrogenase: Huta_1805.

[Reaction sequence 25]
Step 1: Carbamoyl phosphate + L-Ornithine <=> L-Citrulline. Carbamoyl phosphate + L-Ornithine <=> Orthophosphate + L-Citrulline (R01398, EC 2.1.3.3). Catalysed by ornithine carbamoyltransferase: Huta_1497.
Step 2: L-Citrulline + L-Aspartate <=> N-(L-Arginino)succinate. ATP + L-Citrulline + L-Aspartate <=> AMP + Diphosphate + N-(L-Arginino)succinate (R01954, EC 6.3.4.5). Catalysed by argininosuccinate synthase: Huta_1505.
Step 3: N-(L-Arginino)succinate <=> L-Arginine + Fumarate. N-(L-Arginino)succinate <=> Fumarate + L-Arginine (R01086, EC 4.3.2.1). Catalysed by argininosuccinate lyase: Huta_1504.

[Reaction sequence 26 (genes listed for only part of it)]
Step 1: D-Fructose 6-phosphate <=> D-Glucosamine 6-phosphate. Reaction R00768.
Step 2: D-Glucosamine 6-phosphate <=> alpha-D-Glucosamine 1-phosphate. alpha-D-Glucosamine 1-phosphate <=> D-Glucosamine 6-phosphate (R02060, EC 5.4.2.10). Catalysed by phosphoglucosamine mutase: Huta_2253.
Step 3: alpha-D-Glucosamine 1-phosphate <=> N-Acetyl-alpha-D-glucosamine 1-phosphate. Acetyl-CoA + alpha-D-Glucosamine 1-phosphate <=> CoA + N-Acetyl-alpha-D-glucosamine 1-phosphate (R05332, EC 2.3.1.157). Catalysed by UDP-N-acetylglucosamine diphosphorylase / glucose-1-phosphate thymidylyltransferase / UDP-N-acetylgalactosamine diphosphorylase / glucosamine-1-phosphate N-acetyltransferase / galactosamine-1-phosphate N-acetyltransferase: Huta_2917.
Step 4: N-Acetyl-alpha-D-glucosamine 1-phosphate <=> UDP-N-acetyl-alpha-D-glucosamine. UTP + N-Acetyl-alpha-D-glucosamine 1-phosphate <=> Diphosphate + UDP-N-acetyl-alpha-D-glucosamine (R00416, EC 2.7.7.23). Catalysed by UDP-N-acetylglucosamine diphosphorylase / glucose-1-phosphate thymidylyltransferase / UDP-N-acetylgalactosamine diphosphorylase / glucosamine-1-phosphate N-acetyltransferase / galactosamine-1-phosphate N-acetyltransferase: Huta_2917.

[Reaction sequence 27]
Step 1: UDP-N-acetyl-alpha-D-glucosamine <=> UDP-N-acetyl-D-mannosamine (R00420, EC 5.1.3.14). Catalysed by UDP-N-acetylglucosamine 2-epimerase (non-hydrolysing): Huta_1062.
Step 2: UDP-N-acetyl-D-mannosamine <=> UDP-N-acetyl-D-mannosaminouronate. UDP-N-acetyl-D-mannosamine + 2 NAD+ + H2O <=> UDP-N-acetyl-D-mannosaminouronate + 2 NADH + 2 H+ (R03317, EC 1.1.1.336). Catalysed by UDP-N-acetyl-D-mannosaminuronic acid dehydrogenase: Huta_1063.

[Reaction sequence 28 (genes listed for only part of it)]
Step 1: Acetyl-CoA + Oxaloacetate <=> Citrate. Reaction R00351 (Huta_1523, Huta_2539), as in step 1 of reaction sequence 6.
Step 2: Citrate <=> Isocitrate. Reaction R01325 (Huta_1803), as in step 2 of reaction sequence 6. Then: Reaction R01900 (Huta_1803), as in step 2 of reaction sequence 6. Alternatively: Reaction R01324 (Huta_1803), as in step 2 of reaction sequence 6.
Step 3: Isocitrate <=> 2-Oxoglutarate. Reaction R01899 (Huta_0281), as in step 3 of reaction sequence 6. Then: Reaction R00268 (Huta_0281), as in step 3 of reaction sequence 6. Alternatively: Reaction R00267 (Huta_0281), as in step 3 of reaction sequence 6.
Step 4: 2-Oxoglutarate + Enzyme N6-(lipoyl)lysine => [Dihydrolipoyllysine-residue succinyltransferase] S-succinyldihydrolipoyllysine. Reaction R00621 then R03316 or R01700.
Step 5: [Dihydrolipoyllysine-residue succinyltransferase] S-succinyldihydrolipoyllysine => Succinyl-CoA + Enzyme N6-(dihydrolipoyl)lysine. Reaction R02570.
Step 6: Enzyme N6-(dihydrolipoyl)lysine <=> Enzyme N6-(lipoyl)lysine. Reaction R07618 (Huta_1805), as in step 4 of reaction sequence 24.
Alternative to steps 4-5: 2-Oxoglutarate <=> Succinyl-CoA. 2 Reduced ferredoxin + Succinyl-CoA + CO2 + 2 H+ <=> 2 Oxidized ferredoxin + 2-Oxoglutarate + CoA (R01197, EC 1.2.7.11, 1.2.7.3). Catalysed by 2-oxoglutarate/2-oxoacid ferredoxin oxidoreductase subunit alpha: Huta_0897; 2-oxoglutarate/2-oxoacid ferredoxin oxidoreductase subunit beta: Huta_0898.
Step 7: Succinyl-CoA <=> Succinate. ATP + Succinate + CoA <=> ADP + Orthophosphate + Succinyl-CoA (R00405, EC 6.2.1.5). Catalysed by succinyl-CoA synthetase alpha subunit: Huta_0439; succinyl-CoA synthetase beta subunit: Huta_0438.
Step 8: Succinate <=> Fumarate. Quinone + Succinate <=> Hydroquinone + Fumarate (R02164, EC 1.3.5.1). Catalysed by succinate dehydrogenase flavoprotein subunit: Huta_2832; succinate dehydrogenase iron-sulfur subunit: Huta_2833; succinate dehydrogenase cytochrome b subunit: Huta_2835; succinate dehydrogenase membrane anchor subunit: Huta_2834.
Step 9: Fumarate <=> (S)-Malate. (S)-Malate <=> Fumarate + H2O (R01082, EC 4.2.1.2). Catalysed by fumarate hydratase, class II: Huta_2660.
Step 10: (S)-Malate <=> Oxaloacetate. Reaction R00342 or R00361.

[Reaction sequence 29 (genes listed for only part of it)]
Step 1: L-Glutamate <=> L-Glutamyl-tRNA(Glu). tRNA(Glu) + L-Glutamate + ATP <=> L-Glutamyl-tRNA(Glu) + Diphosphate + AMP (R05578, EC 6.1.1.17). Catalysed by glutamyl-tRNA synthetase: Huta_2071.
Step 2: L-Glutamyl-tRNA(Glu) <=> (S)-4-Amino-5-oxopentanoate. L-Glutamyl-tRNA(Glu) + NADPH + H+ <=> (S)-4-Amino-5-oxopentanoate + tRNA(Glu) + NADP+ (R04109, EC 1.2.1.70). Catalysed by glutamyl-tRNA reductase: Huta_2825.
Step 3: (S)-4-Amino-5-oxopentanoate <=> 5-Aminolevulinate. 5-Aminolevulinate <=> (S)-4-Amino-5-oxopentanoate (R02272, EC 5.4.3.8). Catalysed by glutamate-1-semialdehyde 2,1-aminomutase: Huta_1970.
Step 4: 5-Aminolevulinate <=> Porphobilinogen. 2 5-Aminolevulinate <=> Porphobilinogen + 2 H2O (R00036, EC 4.2.1.24). Catalysed by porphobilinogen synthase: Huta_1362.
Step 5: Porphobilinogen <=> Hydroxymethylbilane. 4 Porphobilinogen + H2O <=> Hydroxymethylbilane + 4 Ammonia (R00084, EC 2.5.1.61). Catalysed by hydroxymethylbilane synthase: Huta_0927.
Step 6: Hydroxymethylbilane <=> Uroporphyrinogen III. Hydroxymethylbilane <=> Uroporphyrinogen III + H2O (R03165, EC 4.2.1.75). Catalysed by uroporphyrinogen-III synthase: Huta_0928.
Step 7: Uroporphyrinogen III <=> Coproporphyrinogen III. Uroporphyrinogen III <=> Coproporphyrinogen III + 4 CO2 (R03197, EC 4.1.1.37). Catalysed by uroporphyrinogen decarboxylase: Huta_2317.
Step 8: Coproporphyrinogen III <=> Protoporphyrinogen IX. Reaction R03220 or R06895.
Step 9: Protoporphyrinogen IX <=> Protoporphyrin. Protoporphyrinogen IX + 3 Oxygen <=> Protoporphyrin + 3 Hydrogen peroxide (R03222, EC 1.3.3.4). Catalysed by protoporphyrinogen/coproporphyrinogen III oxidase: Huta_1794. Alternatively: Protoporphyrinogen IX + 3 Quinone <=> Protoporphyrin + 3 Hydroquinone (R09489, EC 1.3.5.3). Catalysed by menaquinone-dependent protoporphyrinogen oxidase: Huta_1035.
Step 10: Protoporphyrin <=> Heme. Protoporphyrin + Fe2+ <=> Heme + 2 H+ (R00310, EC 4.98.1.1). Catalysed by protoporphyrin/coproporphyrin ferrochelatase: Huta_2316.

[Reaction sequence 30 (genes listed for only part of it)]
Step 1: alpha-D-Glucose <=> alpha-D-Glucose 6-phosphate. ATP + alpha-D-Glucose <=> ADP + alpha-D-Glucose 6-phosphate (R01786, EC 2.7.1.2). Catalysed by glucokinase: Huta_1474.
Step 2: alpha-D-Glucose 6-phosphate <=> D-Fructose 6-phosphate (R13199, EC 5.3.1.9). Catalysed by glucose-6-phosphate isomerase: Huta_2126.
Step 3: D-Fructose 6-phosphate <=> D-Fructose 1,6-bisphosphate. Reaction R00756 or R05805.
Step 4: D-Fructose 1,6-bisphosphate <=> Glycerone phosphate + D-Glyceraldehyde 3-phosphate (R01068, EC 4.1.2.13). Catalysed by fructose-bisphosphate aldolase, class II: Huta_0649; fructose-bisphosphate aldolase / 2-amino-3,7-dideoxy-D-threo-hept-6-ulosonate synthase: Huta_1178.
Step 5: Glycerone phosphate <=> D-Glyceraldehyde 3-phosphate. Reaction R01015 (Huta_0358), as in step 1 of reaction sequence 8.
Step 6: D-Glyceraldehyde 3-phosphate <=> 3-Phospho-D-glyceroyl phosphate. Reaction R01061 (Huta_2548), as in step 2 of reaction sequence 8.
Step 7: 3-Phospho-D-glyceroyl phosphate <=> 3-Phospho-D-glycerate. Reaction R01512 (Huta_2549), as in step 3 of reaction sequence 8.
Step 8: 3-Phospho-D-glycerate <=> 2-Phospho-D-glycerate. Reaction R01518 (Huta_1587), as in step 4 of reaction sequence 8.
Step 9: 2-Phospho-D-glycerate <=> Phosphoenolpyruvate. Reaction R00658 (Huta_2515), as in step 5 of reaction sequence 8.
Step 10: Phosphoenolpyruvate <=> Pyruvate. Reaction R00200 (Huta_1475), as in step 6 of reaction sequence 8.

[Reaction sequence 31]
Step 1: L-Glutamyl-tRNA(Glu) <=> (S)-4-Amino-5-oxopentanoate. Reaction R04109 (Huta_2825), as in step 2 of reaction sequence 29.
Step 2: (S)-4-Amino-5-oxopentanoate <=> 5-Aminolevulinate. Reaction R02272 (Huta_1970), as in step 3 of reaction sequence 29.
Step 3: 5-Aminolevulinate <=> Porphobilinogen. Reaction R00036 (Huta_1362), as in step 4 of reaction sequence 29.
Step 4: Porphobilinogen <=> Hydroxymethylbilane. Reaction R00084 (Huta_0927), as in step 5 of reaction sequence 29.
Step 5: Hydroxymethylbilane <=> Uroporphyrinogen III. Reaction R03165 (Huta_0928), as in step 6 of reaction sequence 29.
Step 6: Uroporphyrinogen III <=> Coproporphyrinogen III. Reaction R03197 (Huta_2317), as in step 7 of reaction sequence 29.
Step 7: Coproporphyrinogen III <=> Coproporphyrin III. Coproporphyrinogen III + 3 Oxygen <=> Coproporphyrin III + 3 Hydrogen peroxide (R04178, EC 1.3.3.15). Catalysed by protoporphyrinogen/coproporphyrinogen III oxidase: Huta_1794.
Step 8: Coproporphyrin III <=> Fe-coproporphyrin III. Fe-coproporphyrin III + 2 H+ <=> Coproporphyrin III + Fe2+ (R11329, EC 4.99.1.9). Catalysed by protoporphyrin/coproporphyrin ferrochelatase: Huta_2316.
Step 9: Fe-coproporphyrin III <=> Heme. Fe-coproporphyrin III + 2 Hydrogen peroxide <=> Heme + 2 CO2 + 4 H2O (R11522, EC 1.3.98.5). Catalysed by hydrogen peroxide-dependent heme synthase: Huta_1222.

[Reaction sequence 32]
Step 1: ADP <=> dADP. dADP + Thioredoxin disulfide + H2O <=> Thioredoxin + ADP (R02017, EC 1.17.4.1). Catalysed by ribonucleoside-diphosphate reductase beta chain: Huta_2337.
Step 2: dADP <=> dATP. ATP + dADP <=> ADP + dATP (R01137, EC 2.7.4.6). Catalysed by nucleoside-diphosphate kinase: Huta_0753.
Step 3: New starting compound: GDP <=> dGDP. dGDP + Thioredoxin disulfide + H2O <=> GDP + Thioredoxin (R02019, EC 1.17.4.1). Catalysed by ribonucleoside-diphosphate reductase beta chain: Huta_2337.
Step 4: dGDP <=> dGTP. ATP + dGDP <=> ADP + dGTP (R01857, EC 2.7.4.6). Catalysed by nucleoside-diphosphate kinase: Huta_0753.
Step 5: New starting compound: CDP <=> dCDP. dCDP + Thioredoxin disulfide + H2O <=> Thioredoxin + CDP (R02024, EC 1.17.4.1). Catalysed by ribonucleoside-diphosphate reductase beta chain: Huta_2337.
Step 6: dCDP <=> dCTP. ATP + dCDP <=> ADP + dCTP (R02326, EC 2.7.4.6). Catalysed by nucleoside-diphosphate kinase: Huta_0753.
Step 7: New starting compound: UDP <=> dUDP. Reaction R02018 (Huta_2337), as in step 1 of reaction sequence 11.
Step 8: dUDP <=> dUTP. Reaction R02331 (Huta_0753), as in step 2 of reaction sequence 11.

[Reaction sequence 33 (genes listed for only part of it)]
Step 1: L-Aspartate <=> 4-Phospho-L-aspartate. Reaction R00480 (Huta_1243), as in step 1 of reaction sequence 9.
Step 2: 4-Phospho-L-aspartate <=> L-Aspartate 4-semialdehyde. Reaction R02291 (Huta_0768), as in step 2 of reaction sequence 9.
Step 3: L-Aspartate 4-semialdehyde <=> (2S,4S)-4-Hydroxy-2,3,4,5-tetrahydrodipicolinate. L-Aspartate 4-semialdehyde + Pyruvate <=> (2S,4S)-4-Hydroxy-2,3,4,5-tetrahydrodipicolinate + H2O (R10147, EC 4.3.3.7). Catalysed by 4-hydroxy-tetrahydrodipicolinate synthase: Huta_0979.
Step 4: (2S,4S)-4-Hydroxy-2,3,4,5-tetrahydrodipicolinate <=> 2,3,4,5-Tetrahydrodipicolinate. 2,3,4,5-Tetrahydrodipicolinate + NAD+ + H2O <=> (2S,4S)-4-Hydroxy-2,3,4,5-tetrahydrodipicolinate + NADH + H+ (R04198, EC 1.17.1.8). Catalysed by 4-hydroxy-tetrahydrodipicolinate reductase: Huta_0980. Alternatively: 2,3,4,5-Tetrahydrodipicolinate + NADP+ + H2O <=> (2S,4S)-4-Hydroxy-2,3,4,5-tetrahydrodipicolinate + NADPH + H+ (R04199, EC 1.17.1.8). Catalysed by 4-hydroxy-tetrahydrodipicolinate reductase: Huta_0980.
Step 5: 2,3,4,5-Tetrahydrodipicolinate <=> N-Succinyl-2-L-amino-6-oxoheptanedioate. Succinyl-CoA + 2,3,4,5-Tetrahydrodipicolinate + H2O <=> CoA + N-Succinyl-2-L-amino-6-oxoheptanedioate (R04365, EC 2.3.1.117). Catalysed by 2,3,4,5-tetrahydropyridine-2,6-dicarboxylate N-succinyltransferase: Huta_0981.
Step 6: N-Succinyl-2-L-amino-6-oxoheptanedioate <=> N-Succinyl-LL-2,6-diaminoheptanedioate. Reaction R04475.
Step 7: N-Succinyl-LL-2,6-diaminoheptanedioate <=> LL-2,6-Diaminoheptanedioate. N-Succinyl-LL-2,6-diaminoheptanedioate + H2O <=> Succinate + LL-2,6-Diaminoheptanedioate (R02734, EC 3.5.1.18). Catalysed by succinyl-diaminopimelate desuccinylase: Huta_2692.
Step 8: LL-2,6-Diaminoheptanedioate <=> meso-2,6-Diaminoheptanedioate. Reaction R02735.
Step 9: meso-2,6-Diaminoheptanedioate <=> L-Lysine. meso-2,6-Diaminoheptanedioate <=> L-Lysine + CO2 (R00451, EC 4.1.1.20). Catalysed by diaminopimelate decarboxylase: Huta_2691.

[Reaction sequence 34 (genes listed for only part of it)]
Step 1: L-Aspartate <=> 4-Phospho-L-aspartate. Reaction R00480 (Huta_1243), as in step 1 of reaction sequence 9.
Step 2: 4-Phospho-L-aspartate <=> L-Aspartate 4-semialdehyde. Reaction R02291 (Huta_0768), as in step 2 of reaction sequence 9.
Step 3: L-Aspartate 4-semialdehyde <=> L-Homoserine. Reaction R01773 (Huta_0812), as in step 3 of reaction sequence 9. Alternatively: Reaction R01775 (Huta_0812), as in step 3 of reaction sequence 9.
Step 4: L-Homoserine <=> O-Succinyl-L-homoserine. Succinyl-CoA + L-Homoserine <=> CoA + O-Succinyl-L-homoserine (R01777, EC 2.3.1.46). Catalysed by homoserine O-acetyltransferase/O-succinyltransferase: Huta_2620.
Step 5: O-Succinyl-L-homoserine <=> L-Cystathionine. O-Succinyl-L-homoserine + L-Cysteine <=> L-Cystathionine + Succinate (R03260, EC 2.5.1.48). Catalysed by cystathionine gamma-synthase: Huta_0933.
Step 6: From the product of step 3: L-Homoserine <=> O-Phospho-L-homoserine. Reaction R01771 (Huta_0058), as in step 4 of reaction sequence 9.
Step 7: O-Phospho-L-homoserine <=> L-Cystathionine. Reaction R13363.
Step 8: L-Cystathionine <=> L-Homocysteine. Reaction R01286.
Step 9: L-Homocysteine <=> L-Methionine. 5-Methyltetrahydropteroyltri-L-glutamate + L-Homocysteine <=> Tetrahydropteroyltri-L-glutamate + L-Methionine (R04405, EC 2.1.1.14). Catalysed by 5-methyltetrahydropteroyltriglutamate--homocysteine methyltransferase: Huta_0079, Huta_0080.

[Reaction sequence 35 (genes listed for only part of it)]
Step 1: L-Glutamyl-tRNA(Glu) <=> (S)-4-Amino-5-oxopentanoate. Reaction R04109 (Huta_2825), as in step 2 of reaction sequence 29.
Step 2: (S)-4-Amino-5-oxopentanoate <=> 5-Aminolevulinate. Reaction R02272 (Huta_1970), as in step 3 of reaction sequence 29.
Step 3: 5-Aminolevulinate <=> Porphobilinogen. Reaction R00036 (Huta_1362), as in step 4 of reaction sequence 29.
Step 4: Porphobilinogen <=> Hydroxymethylbilane. Reaction R00084 (Huta_0927), as in step 5 of reaction sequence 29.
Step 5: Hydroxymethylbilane <=> Uroporphyrinogen III. Reaction R03165 (Huta_0928), as in step 6 of reaction sequence 29.
Step 6: Uroporphyrinogen III <=> Precorrin 2. 2 S-Adenosyl-L-methionine + Uroporphyrinogen III <=> 2 S-Adenosyl-L-homocysteine + Precorrin 2 (R03194, EC 2.1.1.107). Catalysed by uroporphyrin-III C-methyltransferase: Huta_1761.
Step 7: Precorrin 2 <=> Sirohydrochlorin. Precorrin 2 + NAD+ <=> Sirohydrochlorin + NADH + H+ (R03947, EC 1.3.1.76). Catalysed by precorrin-2 dehydrogenase: Huta_1755.
Step 8: Sirohydrochlorin <=> Siroheme. Reaction R02864.

[Reaction sequence 36 (genes listed for only part of it)]
Step 1: GTP <=> 2,5-Diamino-6-(5-phospho-D-ribosylamino)pyrimidin-4(3H)-one. GTP + 4 H2O <=> Formate + 2,5-Diamino-6-(5-phospho-D-ribosylamino)pyrimidin-4(3H)-one + 2 Orthophosphate (R00425, EC 3.5.4.25). Catalysed by 3,4-dihydroxy 2-butanone 4-phosphate synthase / GTP cyclohydrolase II: Huta_2029.
Step 2: 2,5-Diamino-6-(5-phospho-D-ribosylamino)pyrimidin-4(3H)-one <=> 5-Amino-6-(5'-phosphoribosylamino)uracil. Reaction R03459.
Step 3: 5-Amino-6-(5'-phosphoribosylamino)uracil <=> 5-Amino-6-(5'-phospho-D-ribitylamino)uracil. Reaction R03458.
Step 4: 5-Amino-6-(5'-phospho-D-ribitylamino)uracil <=> 5-Amino-6-(1-D-ribitylamino)uracil. 5-Amino-6-(5'-phospho-D-ribitylamino)uracil + H2O <=> 5-Amino-6-(1-D-ribitylamino)uracil + Orthophosphate (R07280, EC 3.1.3.104). Catalysed by FMN hydrolase / 5-amino-6-(5-phospho-D-ribitylamino)uracil phosphatase: Huta_1147.
Step 5: New starting compound: D-Ribulose 5-phosphate <=> L-3,4-Dihydroxybutan-2-one 4-phosphate. D-Ribulose 5-phosphate <=> L-3,4-Dihydroxybutan-2-one 4-phosphate + Formate (R07281, EC 4.1.99.12). Catalysed by 3,4-dihydroxy 2-butanone 4-phosphate synthase / GTP cyclohydrolase II: Huta_2029.
Step 6: 5-Amino-6-(1-D-ribitylamino)uracil + L-3,4-Dihydroxybutan-2-one 4-phosphate <=> 6,7-Dimethyl-8-(D-ribityl)lumazine. 5-Amino-6-(1-D-ribitylamino)uracil + L-3,4-Dihydroxybutan-2-one 4-phosphate <=> 6,7-Dimethyl-8-(D-ribityl)lumazine + 2 H2O + Orthophosphate (R04457, EC 2.5.1.78). Catalysed by 6,7-dimethyl-8-ribityllumazine synthase: Huta_2028.
Step 7: 6,7-Dimethyl-8-(D-ribityl)lumazine <=> Riboflavin. 2 6,7-Dimethyl-8-(D-ribityl)lumazine <=> Riboflavin + 5-Amino-6-(1-D-ribitylamino)uracil (R00066, EC 2.5.1.9). Catalysed by riboflavin synthase: Huta_2030.
Step 8: Riboflavin <=> FMN. Reaction R00549.
Step 9: FMN <=> FAD. ATP + FMN <=> Diphosphate + FAD (R00161, EC 2.7.7.2). Catalysed by FAD synthetase: Huta_0715.

[Reaction sequence 37 (genes listed for only part of it)]
Step 1: Chorismate <=> Isochorismate (R01717, EC 5.4.4.2). Catalysed by menaquinone-specific isochorismate synthase: Huta_0814.
Step 2: Isochorismate <=> 2-Succinyl-5-enolpyruvyl-6-hydroxy-3-cyclohexene-1-carboxylate. Isochorismate + 2-Oxoglutarate <=> 2-Succinyl-5-enolpyruvyl-6-hydroxy-3-cyclohexene-1-carboxylate + CO2 (R08165, EC 2.2.1.9). Catalysed by 2-succinyl-5-enolpyruvyl-6-hydroxy-3-cyclohexene-1-carboxylate synthase: Huta_0815.
Step 3: 2-Succinyl-5-enolpyruvyl-6-hydroxy-3-cyclohexene-1-carboxylate <=> (1R,6R)-6-Hydroxy-2-succinylcyclohexa-2,4-diene-1-carboxylate. Reaction R08166.
Step 4: (1R,6R)-6-Hydroxy-2-succinylcyclohexa-2,4-diene-1-carboxylate <=> 2-Succinylbenzoate. 2-Succinylbenzoate + H2O <=> (1R,6R)-6-Hydroxy-2-succinylcyclohexa-2,4-diene-1-carboxylate (R04031, EC 4.2.1.113). Catalysed by o-succinylbenzoate synthase: Huta_0393.
Step 5: 2-Succinylbenzoate <=> 2-Succinylbenzoyl-CoA. ATP + 2-Succinylbenzoate + CoA <=> AMP + Diphosphate + 2-Succinylbenzoyl-CoA (R04030, EC 6.2.1.26). Catalysed by o-succinylbenzoate---CoA ligase: Huta_0392.
Step 6: 2-Succinylbenzoyl-CoA <=> 1,4-Dihydroxy-2-naphthoyl-CoA. 2-Succinylbenzoyl-CoA <=> 1,4-Dihydroxy-2-naphthoyl-CoA + H2O (R07263, EC 4.1.3.36). Catalysed by naphthoate synthase: Huta_0395.
Step 7: 1,4-Dihydroxy-2-naphthoyl-CoA <=> 1,4-Dihydroxy-2-naphthoate. Reaction R07262.
Step 8: 1,4-Dihydroxy-2-naphthoate + all-trans-Polyprenyl diphosphate <=> Demethylmenaquinol. all-trans-Polyprenyl diphosphate + 1,4-Dihydroxy-2-naphthoate <=> Demethylmenaquinol + Diphosphate + CO2 (R10757, EC 2.5.1.74). Catalysed by 1,4-dihydroxy-2-naphthoate polyprenyltransferase: Huta_0394.
Step 9: Demethylmenaquinol <=> Menaquinol. Reaction R09736.

[Reaction sequence 38 (genes listed for only part of it)]
Step 1: Cob(II)yrinate a,c diamide <=> Adenosyl cobyrinate a,c diamide. 2 ATP + 2 Cob(II)yrinate a,c diamide + [Reduced NADPH---hemoprotein reductase] <=> 2 Triphosphate + 2 Adenosyl cobyrinate a,c diamide + [Oxidized NADPH---hemoprotein reductase] (R12184, EC 2.5.1.17). Catalysed by cob(I)alamin adenosyltransferase: Huta_3022; cob(I)alamin adenosyltransferase: Huta_2501.
Step 2: Adenosyl cobyrinate a,c diamide <=> Adenosyl cobyrinate hexaamide. Adenosyl cobyrinate a,c diamide + 4 L-Glutamine + 4 ATP + 4 H2O <=> Adenosyl cobyrinate hexaamide + 4 L-Glutamate + 4 Orthophosphate + 4 ADP (R05225, EC 6.3.5.10). Catalysed by adenosylcobyric acid synthase: Huta_2504.
Step 3: Adenosyl cobyrinate hexaamide <=> Adenosyl cobinamide. ATP + Adenosyl cobyrinate hexaamide + (R)-1-Aminopropan-2-ol <=> ADP + Orthophosphate + Adenosyl cobinamide (R07302, EC 6.3.1.10). Catalysed by adenosylcobinamide-phosphate synthase: Huta_2495.
Step 4: Adenosyl cobinamide <=> Adenosyl cobinamide phosphate. Reaction R05221 or R06558.
Alternative to steps 3-4: Adenosyl cobyrinate hexaamide <=> Adenosyl cobinamide phosphate. Adenosyl cobyrinate hexaamide + D-1-Aminopropan-2-ol O-phosphate + ATP <=> Adenosyl cobinamide phosphate + ADP + Orthophosphate (R06529, EC 6.3.1.10). Catalysed by adenosylcobinamide-phosphate synthase: Huta_2495.
Step 5: Adenosyl cobinamide phosphate <=> Adenosine-GDP-cobinamide. Adenosyl cobinamide phosphate + GTP <=> Adenosine-GDP-cobinamide + Diphosphate (R05222, EC 2.7.7.62). Catalysed by adenosylcobinamide-phosphate guanylyltransferase: Huta_2497.
Step 6: New starting compound: Dimethylbenzimidazole <=> N1-(5-Phospho-alpha-D-ribosyl)-5,6-dimethylbenzimidazole. Reaction R04148.
Step 7: N1-(5-Phospho-alpha-D-ribosyl)-5,6-dimethylbenzimidazole <=> alpha-Ribazole. Reaction R04594.
Step 8: Adenosine-GDP-cobinamide + alpha-Ribazole <=> Cobamide coenzyme. Cobamide coenzyme + GMP <=> Adenosine-GDP-cobinamide + alpha-Ribazole (R05223, EC 2.7.8.26). Catalysed by adenosylcobinamide-GDP ribazoletransferase: Huta_2496.

[Reaction sequence 39 (genes listed for only part of it)]
Step 1: Phosphoenolpyruvate + D-Erythrose 4-phosphate <=> 2-Dehydro-3-deoxy-D-arabino-heptonate 7-phosphate. Reaction R01826.
Step 2: 2-Dehydro-3-deoxy-D-arabino-heptonate 7-phosphate <=> 3-Dehydroquinate. Reaction R03083.
Step 3: 3-Dehydroquinate <=> 3-Dehydroshikimate. 3-Dehydroquinate <=> 3-Dehydroshikimate + H2O (R03084, EC 4.2.1.10). Catalysed by 3-dehydroquinate dehydratase I: Huta_1182.
Step 4: 3-Dehydroshikimate <=> Shikimate. Shikimate + NADP+ <=> 3-Dehydroshikimate + NADPH + H+ (R02413, EC 1.1.1.25). Catalysed by shikimate dehydrogenase: Huta_2478.
Step 5: Shikimate <=> Shikimate 3-phosphate. ATP + Shikimate <=> ADP + Shikimate 3-phosphate (R02412, EC 2.7.1.71). Catalysed by shikimate kinase: Huta_3025.
Step 6: Shikimate 3-phosphate <=> 5-O-(1-Carboxyvinyl)-3-phosphoshikimate. Phosphoenolpyruvate + Shikimate 3-phosphate <=> Orthophosphate + 5-O-(1-Carboxyvinyl)-3-phosphoshikimate (R03460, EC 2.5.1.19). Catalysed by 3-phosphoshikimate 1-carboxyvinyltransferase: Huta_0495.
Step 7: 5-O-(1-Carboxyvinyl)-3-phosphoshikimate <=> Chorismate. 5-O-(1-Carboxyvinyl)-3-phosphoshikimate <=> Chorismate + Orthophosphate (R01714, EC 4.2.3.5). Catalysed by chorismate synthase: Huta_0181.

[Reaction sequence 40]
Step 1: L-Aspartate <=> Iminoaspartate. L-Aspartate + Oxygen <=> Iminoaspartate + Hydrogen peroxide (R00481, EC 1.4.3.16). Catalysed by L-aspartate oxidase: Huta_1580.
Step 2: Iminoaspartate <=> Quinolinate. Quinolinate + 2 H2O + Orthophosphate <=> Iminoaspartate + Glycerone phosphate (R04292, EC 2.5.1.72). Catalysed by quinolinate synthase: Huta_1579.
Step 3: Quinolinate <=> Nicotinate D-ribonucleotide. Nicotinate D-ribonucleotide + Diphosphate + CO2 <=> Quinolinate + 5-Phospho-alpha-D-ribose 1-diphosphate (R03348, EC 2.4.2.19). Catalysed by nicotinate-nucleotide pyrophosphorylase (carboxylating): Huta_1581.
Step 4: Nicotinate D-ribonucleotide <=> Deamino-NAD+. ATP + Nicotinate D-ribonucleotide <=> Diphosphate + Deamino-NAD+ (R03005, EC 2.7.7.1). Catalysed by nicotinamide-nucleotide adenylyltransferase: Huta_2898.
Step 5: Deamino-NAD+ <=> NAD+. ATP + Deamino-NAD+ + Ammonia <=> AMP + Diphosphate + NAD+ (R00189, EC 6.3.1.5). Catalysed by NAD+ synthase: Huta_1352.

[Reaction sequence 41 (genes listed for only part of it)]
Step 1: L-2-Aminoadipate <=> LysW-gamma-L-alpha-aminoadipate. Reaction R09775.
Step 2: LysW-gamma-L-alpha-aminoadipate <=> LysW-gamma-L-alpha-aminoadipyl 6-phosphate. LysW-gamma-L-alpha-aminoadipate + ATP <=> LysW-gamma-L-alpha-aminoadipyl 6-phosphate + ADP (R09776, EC 2.7.2.17). Catalysed by [amino group carrier protein]-L-2-aminoadipate/L-glutamate 6-kinase: Huta_1500.
Step 3: LysW-gamma-L-alpha-aminoadipyl 6-phosphate <=> LysW-gamma-L-alpha-aminoadipate 6-semialdehyde. LysW-gamma-L-alpha-aminoadipyl 6-phosphate + NADPH + H+ <=> LysW-gamma-L-alpha-aminoadipate 6-semialdehyde + NADP+ + Orthophosphate (R09777, EC 1.2.1.103). Catalysed by [amino group carrier protein]-6-phospho-L-2-aminoadipate/5-phospho-L-glutamate reductase: Huta_1501.
Step 4: LysW-gamma-L-alpha-aminoadipate 6-semialdehyde <=> LysW-gamma-L-lysine. LysW-gamma-L-alpha-aminoadipate 6-semialdehyde + L-Glutamate <=> LysW-gamma-L-lysine + 2-Oxoglutarate (R09778, EC 2.6.1.118). Catalysed by [amino-group carrier protein]-gamma-(L-lysyl/L-ornithyl)-L-glutamate aminotransferase: Huta_1499.
Step 5: LysW-gamma-L-lysine <=> L-Lysine. LysW-gamma-L-lysine + H2O <=> L-Lysine + alpha-Aminoadipate carrier protein LysW (R09779, EC 3.5.1.130). Catalysed by [amino group carrier protein]-lysine/ornithine hydrolase: Huta_1498.

[Reaction sequence 42 (genes listed for only part of it)]
Step 1: D-Gluconic acid <=> 2-Dehydro-3-deoxy-D-gluconate. Reaction R01538.
Step 2: 2-Dehydro-3-deoxy-D-gluconate <=> 2-Dehydro-3-deoxy-6-phospho-D-gluconate. ATP + 2-Dehydro-3-deoxy-D-gluconate <=> ADP + 2-Dehydro-3-deoxy-6-phospho-D-gluconate (R01541, EC 2.7.1.45). Catalysed by 2-dehydro-3-deoxygluconokinase: Huta_0006, Huta_2283.
Step 3: 2-Dehydro-3-deoxy-6-phospho-D-gluconate <=> D-Glyceraldehyde 3-phosphate + Pyruvate (R05605, EC 4.1.2.14, 4.1.2.55). Catalysed by 2-dehydro-3-deoxy-phosphogluconate/2-dehydro-3-deoxy-6-phosphogalactonate aldolase: Huta_1331.
Step 4: D-Glyceraldehyde 3-phosphate <=> 3-Phospho-D-glyceroyl phosphate. Reaction R01061 (Huta_2548), as in step 2 of reaction sequence 8.
Step 5: 3-Phospho-D-glyceroyl phosphate <=> 3-Phospho-D-glycerate. Reaction R01512 (Huta_2549), as in step 3 of reaction sequence 8.

[Reaction sequence 43]
Step 1: GTP <=> (8S)-3',8-Cyclo-7,8-dihydroguanosine 5'-triphosphate. GTP + S-Adenosyl-L-methionine + Reduced acceptor <=> (8S)-3',8-Cyclo-7,8-dihydroguanosine 5'-triphosphate + 5'-Deoxyadenosine + L-Methionine + Acceptor (R09394, EC 4.1.99.22). Catalysed by GTP 3',8-cyclase: Huta_0169.
Step 2: (8S)-3',8-Cyclo-7,8-dihydroguanosine 5'-triphosphate <=> Precursor Z. (8S)-3',8-Cyclo-7,8-dihydroguanosine 5'-triphosphate + H2O <=> Precursor Z + Diphosphate (R11372, EC 4.6.1.17). Catalysed by cyclic pyranopterin monophosphate synthase: Huta_0017.
Step 3: Precursor Z <=> Molybdopterin. Precursor Z + 2 Thiocarboxy-[sulfur-carrier protein] <=> Molybdopterin + 2 Sulfur-carrier protein (R09395, EC 2.8.1.12). Catalysed by molybdopterin synthase catalytic subunit: Huta_0039.
Step 4: Molybdopterin <=> Adenylated molybdopterin. ATP + Molybdopterin <=> Diphosphate + Adenylated molybdopterin (R09726, EC 2.7.7.75). Catalysed by molybdopterin adenylyltransferase: Huta_0040.

Name of this pathway: Metabolic pathways - Halorhabdus utahensis
KEGG pathway hut01100
